One subsystem of GintestinalisAssemblageADH (maureencarey/paradigm), a genome-scale metabolic model of an organism or community that the file does not name: 4 reactions and 3 genes.
The model file names no subsystems; reactions are grouped by the subsystem or pathway that their identifiers have in BiGG, VMH, KEGG or MetaCyc, so a group may be only a fragment of its pathway.

1. UDP N acetylglucosamine diphosphorylase, EC 2.7.7.23
   N-Acetyl-D-glucosamine 1-phosphate + H+ + UTP => Diphosphate + UDP-N-acetyl-D-galactosamine  (cytosol)
   Genes: DHA2_16217-t26_1-p1

2. Glutamate synthase (NADPH), EC 1.4.1.13
   2-Oxoglutarate + L-Glutamine + H+ + NADPH => 2 L-Glutamate + NADP+  (cytosol)
   Genes: DHA2_7195-t26_1-p1

3. Glutamate dehydrogenase (NADP), EC 1.4.1.4, 1.4.1.3, 1.4.1.13
   L-Glutamate + H2O + NADP+ => 2-Oxoglutarate + H+ + NADPH + Ammonium  (cytosol)
   Genes: DHA2_21942-t26_1-p1

4. GLUS F420
   2-Oxoglutarate + Coenzyme ferredoxin 420-2 (reduced) + L-Glutamine => Coenzyme ferredoxin 420-2 (oxidized) + 2 L-Glutamate  (cytosol)
   Genes: DHA2_7195-t26_1-p1

Subsystem: Glutamate metabolism